Pathway: Metabolic pathways - Arthrobacter sp. UKPF54-2 (part 2 of 3)
KEGG pathway artu01100
Organism: Arthrobacter sp. UKPF54-2 (Prokaryotes > Bacteria > Actinomycetota > Arthrobacter)
Genes are placed on KEGG's reference pathway by orthology. The organism may not use every step.
Only part of this genome's gene assignments is listed here.

[Ornithine-ammonia cycle (module M00978, partly present)]
Step 5: N-(L-Arginino)succinate <=> L-Arginine. N-(L-Arginino)succinate <=> Fumarate + L-Arginine (R01086, EC 4.3.2.1). Catalysed by argininosuccinate lyase: argH (E7Y32_15570).
Step 6: L-Arginine <=> CO2 + Ammonia. Reaction R13308.

[Molybdenum cofactor biosynthesis, GTP => molybdenum cofactor (module M00880, partly present)]
Step 1: GTP <=> (8S)-3',8-Cyclo-7,8-dihydroguanosine 5'-triphosphate. GTP + S-Adenosyl-L-methionine + Reduced acceptor <=> (8S)-3',8-Cyclo-7,8-dihydroguanosine 5'-triphosphate + 5'-Deoxyadenosine + L-Methionine + Acceptor (R09394, EC 4.1.99.22). Catalysed by GTP 3',8-cyclase: moaA (E7Y32_15895).
Step 2: (8S)-3',8-Cyclo-7,8-dihydroguanosine 5'-triphosphate <=> Precursor Z. (8S)-3',8-Cyclo-7,8-dihydroguanosine 5'-triphosphate + H2O <=> Precursor Z + Diphosphate (R11372, EC 4.6.1.17). Catalysed by cyclic pyranopterin monophosphate synthase: moaC (E7Y32_15880).
Step 3: Precursor Z <=> Molybdopterin. Precursor Z + 2 Thiocarboxy-[sulfur-carrier protein] <=> Molybdopterin + 2 Sulfur-carrier protein (R09395, EC 2.8.1.12). Catalysed by molybdopterin synthase catalytic subunit: E7Y32_15870.
Step 4: Molybdopterin <=> Adenylated molybdopterin. Reaction R09726.
Step 5: Adenylated molybdopterin <=> Molybdoenzyme molybdenum cofactor. Reaction R09735.

[Serine biosynthesis, glycerate-3P => serine (module M00020, partly present)]
Step 1: 3-Phospho-D-glycerate <=> 3-Phosphonooxypyruvate. 3-Phospho-D-glycerate + NAD+ <=> 3-Phosphonooxypyruvate + NADH + H+ (R01513, EC 1.1.1.95). Catalysed by D-3-phosphoglycerate dehydrogenase / 2-oxoglutarate reductase: E7Y32_11620.
Step 2: 3-Phosphonooxypyruvate <=> O-Phospho-L-serine. Reaction R04173.
Step 3: O-Phospho-L-serine <=> L-Serine. O-Phospho-L-serine + H2O <=> L-Serine + Orthophosphate (R00582, EC 3.1.3.3). Catalysed by phosphoserine phosphatase: serB (E7Y32_13765).

[Guanine ribonucleotide biosynthesis, IMP => GDP,GTP (module M00050, partly present)]
Step 1: IMP <=> Xanthosine 5'-phosphate. IMP + NAD+ + H2O <=> Xanthosine 5'-phosphate + NADH + H+ (R01130, EC 1.1.1.205). Catalysed by IMP dehydrogenase: guaB (E7Y32_09660).
Step 2: Xanthosine 5'-phosphate <=> GMP. Reaction R01230 or R01231.
Step 3: GMP <=> GDP. Reaction R00332.
Step 4: GDP <=> GTP. ATP + GDP <=> ADP + GTP (R00330, EC 2.7.4.6). Catalysed by nucleoside-diphosphate kinase: E7Y32_12300.

[Catechol ortho-cleavage, catechol => 3-oxoadipate (module M00568, partly present)]
Step 1: Catechol <=> cis,cis-Muconate. Catechol + Oxygen <=> cis,cis-Muconate (R00817, EC 1.13.11.1). Catalysed by catechol 1,2-dioxygenase: catA (E7Y32_05880).
Step 2: cis,cis-Muconate <=> (S)-5-Oxo-2,5-dihydrofuran-2-acetate. Reaction R06989.
Step 3: (S)-5-Oxo-2,5-dihydrofuran-2-acetate <=> 2-Oxo-2,3-dihydrofuran-5-acetate (R06990, EC 5.3.3.4). Catalysed by muconolactone D-isomerase: catC (E7Y32_05875).
Step 4: 2-Oxo-2,3-dihydrofuran-5-acetate <=> 3-Oxoadipate. Reaction R02991.

[Further reactions]
* Acetyl-[acyl-carrier protein] + Malonyl-[acyl-carrier protein] <=> Acetoacetyl-[acp]. Acetyl-[acyl-carrier protein] + Malonyl-[acyl-carrier protein] <=> Acetoacetyl-[acp] + CO2 + Acyl-carrier protein (R04355, EC 2.3.1.179). Catalysed by 3-oxoacyl-[acyl-carrier-protein] synthase II: fabF (E7Y32_11960).
* Acetoacetyl-[acp] <=> (3R)-3-Hydroxybutanoyl-[acyl-carrier protein]. (3R)-3-Hydroxybutanoyl-[acyl-carrier protein] + NADP+ <=> Acetoacetyl-[acp] + NADPH + H+ (R04533, EC 1.1.1.100). Catalysed by 3-oxoacyl-[acyl-carrier protein] reductase: E7Y32_02570, E7Y32_13655.
* Butyryl-[acp] + Malonyl-[acyl-carrier protein] <=> 3-Oxohexanoyl-[acp]. Butyryl-[acp] + Malonyl-[acyl-carrier protein] <=> 3-Oxohexanoyl-[acp] + CO2 + Acyl-carrier protein (R04952, EC 2.3.1.179). Catalysed by 3-oxoacyl-[acyl-carrier-protein] synthase II: fabF.
* 3-Oxohexanoyl-[acp] <=> (3R)-3-Hydroxyhexanoyl-[acyl-carrier protein]. (3R)-3-Hydroxyhexanoyl-[acyl-carrier protein] + NADP+ <=> 3-Oxohexanoyl-[acp] + NADPH + H+ (R04953, EC 1.1.1.100). Catalysed by 3-oxoacyl-[acyl-carrier protein] reductase: E7Y32_02570, E7Y32_13655.
* Hexanoyl-[acp] + Malonyl-[acyl-carrier protein] <=> 3-Oxooctanoyl-[acp]. Hexanoyl-[acp] + Malonyl-[acyl-carrier protein] <=> 3-Oxooctanoyl-[acp] + CO2 + Acyl-carrier protein (R04957, EC 2.3.1.179). Catalysed by 3-oxoacyl-[acyl-carrier-protein] synthase II: fabF.
* 3-Oxooctanoyl-[acp] <=> (3R)-3-Hydroxyoctanoyl-[acyl-carrier protein]. (3R)-3-Hydroxyoctanoyl-[acyl-carrier protein] + NADP+ <=> 3-Oxooctanoyl-[acp] + NADPH + H+ (R04536, EC 1.1.1.100). Catalysed by 3-oxoacyl-[acyl-carrier protein] reductase: E7Y32_02570, E7Y32_13655.
* Octanoyl-[acp] + Malonyl-[acyl-carrier protein] <=> 3-Oxodecanoyl-[acp]. Octanoyl-[acp] + Malonyl-[acyl-carrier protein] <=> 3-Oxodecanoyl-[acp] + CO2 + Acyl-carrier protein (R04960, EC 2.3.1.179). Catalysed by 3-oxoacyl-[acyl-carrier-protein] synthase II: fabF.
* 3-Oxodecanoyl-[acp] <=> (3R)-3-Hydroxydecanoyl-[acyl-carrier protein]. (3R)-3-Hydroxydecanoyl-[acyl-carrier protein] + NADP+ <=> 3-Oxodecanoyl-[acp] + NADPH (R04534, EC 1.1.1.100). Catalysed by 3-oxoacyl-[acyl-carrier protein] reductase: E7Y32_02570, E7Y32_13655.
* Decanoyl-[acp] + Malonyl-[acyl-carrier protein] <=> 3-Oxododecanoyl-[acp]. Decanoyl-[acp] + Malonyl-[acyl-carrier protein] <=> 3-Oxododecanoyl-[acp] + CO2 + Acyl-carrier protein (R04963, EC 2.3.1.179). Catalysed by 3-oxoacyl-[acyl-carrier-protein] synthase II: fabF.
* 3-Oxododecanoyl-[acp] <=> (3R)-3-Hydroxydodecanoyl-[acyl-carrier protein]. (3R)-3-Hydroxydodecanoyl-[acyl-carrier protein] + NADP+ <=> 3-Oxododecanoyl-[acp] + NADPH + H+ (R04964, EC 1.1.1.100). Catalysed by 3-oxoacyl-[acyl-carrier protein] reductase: E7Y32_02570, E7Y32_13655.
* Dodecanoyl-[acyl-carrier protein] + Malonyl-[acyl-carrier protein] <=> 3-Oxotetradecanoyl-[acp]. Dodecanoyl-[acyl-carrier protein] + Malonyl-[acyl-carrier protein] <=> 3-Oxotetradecanoyl-[acp] + CO2 + Acyl-carrier protein (R04726, EC 2.3.1.179). Catalysed by 3-oxoacyl-[acyl-carrier-protein] synthase II: fabF.
* 3-Oxotetradecanoyl-[acp] <=> (3R)-3-Hydroxytetradecanoyl-[acyl-carrier protein]. (3R)-3-Hydroxytetradecanoyl-[acyl-carrier protein] + NADP+ <=> 3-Oxotetradecanoyl-[acp] + NADPH + H+ (R04566, EC 1.1.1.100). Catalysed by 3-oxoacyl-[acyl-carrier protein] reductase: E7Y32_02570, E7Y32_13655.
* Tetradecanoyl-[acp] + Malonyl-[acyl-carrier protein] <=> 3-Oxohexadecanoyl-[acp]. Tetradecanoyl-[acp] + Malonyl-[acyl-carrier protein] <=> 3-Oxohexadecanoyl-[acp] + CO2 + Acyl-carrier protein (R04968, EC 2.3.1.179). Catalysed by 3-oxoacyl-[acyl-carrier-protein] synthase II: fabF.
* 3-Oxohexadecanoyl-[acp] <=> (3R)-3-Hydroxypalmitoyl-[acyl-carrier protein]. (3R)-3-Hydroxypalmitoyl-[acyl-carrier protein] + NADP+ <=> 3-Oxohexadecanoyl-[acp] + NADPH + H+ (R04543, EC 1.1.1.100). Catalysed by 3-oxoacyl-[acyl-carrier protein] reductase: E7Y32_02570, E7Y32_13655.
* trans-Hexadec-2-enoyl-CoA <=> (S)-3-Hydroxyhexadecanoyl-CoA. (S)-3-Hydroxyhexadecanoyl-CoA <=> trans-Hexadec-2-enoyl-CoA + H2O (R04738, EC 4.2.1.17). Catalysed by enoyl-CoA hydratase: E7Y32_03830.
* trans-Tetradec-2-enoyl-CoA <=> (S)-3-Hydroxytetradecanoyl-CoA. (S)-3-Hydroxytetradecanoyl-CoA <=> trans-Tetradec-2-enoyl-CoA + H2O (R04740, EC 4.2.1.17). Catalysed by enoyl-CoA hydratase: E7Y32_03830.
* 2-trans-Dodecenoyl-CoA <=> (S)-3-Hydroxydodecanoyl-CoA. (S)-3-Hydroxydodecanoyl-CoA <=> 2-trans-Dodecenoyl-CoA + H2O (R04170, EC 4.2.1.17). Catalysed by enoyl-CoA hydratase: E7Y32_03830.
* trans-Dec-2-enoyl-CoA <=> (S)-Hydroxydecanoyl-CoA. (S)-Hydroxydecanoyl-CoA <=> trans-Dec-2-enoyl-CoA + H2O (R04744, EC 4.2.1.17). Catalysed by enoyl-CoA hydratase: E7Y32_03830.
* trans-Oct-2-enoyl-CoA <=> (S)-3-Hydroxyoctanoyl-CoA. (S)-3-Hydroxyoctanoyl-CoA <=> trans-Oct-2-enoyl-CoA + H2O (R04746, EC 4.2.1.17). Catalysed by enoyl-CoA hydratase: E7Y32_03830.
* trans-Hex-2-enoyl-CoA <=> (S)-Hydroxyhexanoyl-CoA. (S)-Hydroxyhexanoyl-CoA <=> trans-Hex-2-enoyl-CoA + H2O (R04749, EC 4.2.1.17). Catalysed by enoyl-CoA hydratase: E7Y32_03830.
* 3-Oxohexanoyl-CoA <=> Butanoyl-CoA + Acetyl-CoA. Acetyl-CoA + Butanoyl-CoA <=> CoA + 3-Oxohexanoyl-CoA (R01177, EC 2.3.1.9). Catalysed by acetyl-CoA C-acetyltransferase: E7Y32_03685.
* Crotonoyl-CoA <=> (S)-3-Hydroxybutanoyl-CoA. (S)-3-Hydroxybutanoyl-CoA <=> Crotonoyl-CoA + H2O (R03026, EC 4.2.1.17). Catalysed by enoyl-CoA hydratase: E7Y32_03830.
* Acetoacetyl-CoA <=> Acetyl-CoA. 2 Acetyl-CoA <=> CoA + Acetoacetyl-CoA (R00238, EC 2.3.1.9). Catalysed by acetyl-CoA C-acetyltransferase: E7Y32_03685.
* 3-Hydroxypropionyl-CoA <=> Propenoyl-CoA. 3-Hydroxypropionyl-CoA <=> Propenoyl-CoA + H2O (R03045, EC 4.2.1.17). Catalysed by enoyl-CoA hydratase: E7Y32_03830.
* Succinate <=> Fumarate. Quinone + Succinate <=> Hydroquinone + Fumarate (R02164, EC 1.3.5.1). Catalysed by succinate dehydrogenase iron-sulfur subunit: E7Y32_01225; succinate dehydrogenase cytochrome b subunit: sdhC (E7Y32_01210).
* Phosphoenolpyruvate <=> Oxaloacetate. Orthophosphate + Oxaloacetate <=> H2O + Phosphoenolpyruvate + CO2 (R00345, EC 4.1.1.31). Catalysed by phosphoenolpyruvate carboxylase: E7Y32_03165.
* Succinate <=> Succinyl-CoA. ATP + Succinate + CoA <=> ADP + Orthophosphate + Succinyl-CoA (R00405, EC 6.2.1.5). Catalysed by succinyl-CoA synthetase alpha subunit: sucD (E7Y32_02080); succinyl-CoA synthetase beta subunit: sucC (E7Y32_02085).
* Oxaloacetate + Acetyl-CoA <=> Citrate. Citrate + CoA <=> Acetyl-CoA + H2O + Oxaloacetate (R00351, EC 2.3.3.5). Catalysed by 2-methylcitrate synthase: E7Y32_15430.
* 2-Oxoglutarate <=> L-Glutamate. L-Glutamate + NADP+ + H2O <=> 2-Oxoglutarate + Ammonia + NADPH + H+ (R00248, EC 1.4.1.13). Catalysed by glutamate synthase (NADPH) large chain: gltB (E7Y32_14575).
* D-Erythrose 4-phosphate + Glycerone phosphate <=> Sedoheptulose 1,7-bisphosphate. Sedoheptulose 1,7-bisphosphate <=> Glycerone phosphate + D-Erythrose 4-phosphate (R01829, EC 4.1.2.13). Catalysed by fructose-bisphosphate aldolase, class II: fbaA.
* GTP <=> Formamidopyrimidine nucleoside triphosphate. GTP + H2O <=> Formamidopyrimidine nucleoside triphosphate (R00428, EC 3.5.4.16). Catalysed by GTP cyclohydrolase IA: folE (E7Y32_04745).
* Formamidopyrimidine nucleoside triphosphate <=> 2,5-Diaminopyrimidine nucleoside triphosphate. Formamidopyrimidine nucleoside triphosphate + H2O <=> 2,5-Diaminopyrimidine nucleoside triphosphate + Formate (R05046, EC 3.5.4.16). Catalysed by GTP cyclohydrolase IA: folE.
* 2,5-Diaminopyrimidine nucleoside triphosphate <=> 2,5-Diamino-6-(5'-triphosphoryl-3',4'-trihydroxy-2'-oxopentyl)-amino-4-oxopyrimidine (R05048, EC 3.5.4.16). Catalysed by GTP cyclohydrolase IA: folE.
* 2,5-Diamino-6-(5'-triphosphoryl-3',4'-trihydroxy-2'-oxopentyl)-amino-4-oxopyrimidine <=> 7,8-Dihydroneopterin 3'-triphosphate. 7,8-Dihydroneopterin 3'-triphosphate + H2O <=> 2,5-Diamino-6-(5'-triphosphoryl-3',4'-trihydroxy-2'-oxopentyl)-amino-4-oxopyrimidine (R04639, EC 3.5.4.16). Catalysed by GTP cyclohydrolase IA: folE.
* 7,8-Dihydroneopterin <=> 6-(Hydroxymethyl)-7,8-dihydropterin. 7,8-Dihydroneopterin <=> Glycolaldehyde + 6-(Hydroxymethyl)-7,8-dihydropterin (R03504, EC 4.1.2.25). Catalysed by 7,8-dihydroneopterin aldolase/epimerase/oxygenase: folB (E7Y32_04735).
* 6-(Hydroxymethyl)-7,8-dihydropterin <=> 6-Hydroxymethyl-7,8-dihydropterin diphosphate. ATP + 6-(Hydroxymethyl)-7,8-dihydropterin <=> AMP + 6-Hydroxymethyl-7,8-dihydropterin diphosphate (R03503, EC 2.7.6.3). Catalysed by 2-amino-4-hydroxy-6-hydroxymethyldihydropteridine diphosphokinase: folK (E7Y32_04730).
* 6-(Hydroxymethyl)-7,8-dihydropterin <=> Dihydropteroate. 6-(Hydroxymethyl)-7,8-dihydropterin + 4-Aminobenzoate <=> Dihydropteroate + H2O (R03066, EC 2.5.1.15). Catalysed by dihydropteroate synthase: folP (E7Y32_04740).
* 6-Hydroxymethyl-7,8-dihydropterin diphosphate <=> Dihydropteroate. 6-Hydroxymethyl-7,8-dihydropterin diphosphate + 4-Aminobenzoate <=> Diphosphate + Dihydropteroate (R03067, EC 2.5.1.15). Catalysed by dihydropteroate synthase: folP.
* Phosphoenolpyruvate <=> Pyruvate. ATP + Pyruvate <=> ADP + Phosphoenolpyruvate (R00200, EC 2.7.1.40). Catalysed by pyruvate kinase: pyk (E7Y32_14565).
* 5-Aminopentanoate <=> 5-Oxopentanoate. 5-Aminopentanoate + 2-Oxoglutarate <=> 5-Oxopentanoate + L-Glutamate (R02274, EC 2.6.1.48). Catalysed by 4-aminobutyrate aminotransferase / (S)-3-amino-2-methylpropionate transaminase / 5-aminovalerate transaminase: gabT (E7Y32_08720).
* Glutaryl-CoA <=> Crotonoyl-CoA. Glutaryl-CoA + Electron-transferring flavoprotein <=> Crotonoyl-CoA + Reduced electron-transferring flavoprotein + CO2 (R02488, EC 1.3.8.6). Catalysed by glutaryl-CoA dehydrogenase: E7Y32_00105.
* Chorismate <=> Isochorismate (R01717, EC 5.4.4.2). Catalysed by menaquinone-specific isochorismate synthase: E7Y32_08600.
* Isochorismate <=> 2-Succinyl-5-enolpyruvyl-6-hydroxy-3-cyclohexene-1-carboxylate. Isochorismate + 2-Oxoglutarate <=> 2-Succinyl-5-enolpyruvyl-6-hydroxy-3-cyclohexene-1-carboxylate + CO2 (R08165, EC 2.2.1.9). Catalysed by 2-succinyl-5-enolpyruvyl-6-hydroxy-3-cyclohexene-1-carboxylate synthase: menD (E7Y32_08580).
* L-2-Aminoadipate <=> 2-Oxoadipate. L-2-Aminoadipate + 2-Oxoglutarate <=> 2-Oxoadipate + L-Glutamate (R01939, EC 2.6.1.39). Catalysed by 2-aminoadipate transaminase: E7Y32_05915.
* D-Glycerate <=> 2-Phospho-D-glycerate. D-Glycerate + ATP <=> 2-Phospho-D-glycerate + ADP (R08572, EC 2.7.1.165). Catalysed by glycerate 2-kinase: E7Y32_05000.
* Glycolate + Oxygen <=> Glyoxylate + Hydrogen peroxide (R00475, EC 1.1.3.15). Catalysed by glycolate dehydrogenase FAD-linked subunit: E7Y32_02610.
* Glyoxylate + L-Glutamate <=> 2-Oxoglutarate + Glycine. Glycine + 2-Oxoglutarate <=> Glyoxylate + L-Glutamate (R00372, EC 2.6.1.-). Catalysed by 2-aminoadipate transaminase: E7Y32_05915.
* Glyoxylate <=> Glycine. L-Alanine + Glyoxylate <=> Pyruvate + Glycine (R00369, EC 2.6.1.-). Catalysed by 2-aminoadipate transaminase: E7Y32_05915.
* Malonyl-[acp] methyl ester <=> 3-Ketoglutaryl-[acp] methyl ester. Malonyl-[acp] methyl ester + Malonyl-[acyl-carrier protein] <=> 3-Ketoglutaryl-[acp] methyl ester + CO2 + Acyl-carrier protein (R10115, EC 2.3.1.179). Catalysed by 3-oxoacyl-[acyl-carrier-protein] synthase II: fabF.
* 3-Ketoglutaryl-[acp] methyl ester <=> 3-Hydroxyglutaryl-[acp] methyl ester. 3-Ketoglutaryl-[acp] methyl ester + NADPH + H+ <=> 3-Hydroxyglutaryl-[acp] methyl ester + NADP+ (R10116, EC 1.1.1.100). Catalysed by 3-oxoacyl-[acyl-carrier protein] reductase: E7Y32_02570, E7Y32_13655.
* Glutaryl-[acp] methyl ester <=> 3-Ketopimeloyl-[acp] methyl ester. Glutaryl-[acp] methyl ester + Malonyl-[acyl-carrier protein] <=> 3-Ketopimeloyl-[acp] methyl ester + CO2 + Acyl-carrier protein (R10119, EC 2.3.1.179). Catalysed by 3-oxoacyl-[acyl-carrier-protein] synthase II: fabF.
* 3-Ketopimeloyl-[acp] methyl ester <=> 3-Hydroxypimeloyl-[acp] methyl ester. 3-Ketopimeloyl-[acp] methyl ester + NADPH + H+ <=> 3-Hydroxypimeloyl-[acp] methyl ester + NADP+ (R10120, EC 1.1.1.100). Catalysed by 3-oxoacyl-[acyl-carrier protein] reductase: E7Y32_02570, E7Y32_13655.
* GTP <=> 2,5-Diamino-6-(5-phospho-D-ribosylamino)pyrimidin-4(3H)-one. GTP + 4 H2O <=> Formate + 2,5-Diamino-6-(5-phospho-D-ribosylamino)pyrimidin-4(3H)-one + 2 Orthophosphate (R00425, EC 3.5.4.25). Catalysed by GTP cyclohydrolase II: ribA (E7Y32_14655).
* 2,5-Diamino-6-(5-phospho-D-ribosylamino)pyrimidin-4(3H)-one <=> 5-Amino-6-(5'-phosphoribosylamino)uracil. 2,5-Diamino-6-(5-phospho-D-ribosylamino)pyrimidin-4(3H)-one + H2O <=> 5-Amino-6-(5'-phosphoribosylamino)uracil + Ammonia (R03459, EC 3.5.4.26). Catalysed by diaminohydroxyphosphoribosylaminopyrimidine deaminase / 5-amino-6-(5-phosphoribosylamino)uracil reductase: ribD (E7Y32_14670).
* 5-Amino-6-(5'-phosphoribosylamino)uracil <=> 5-Amino-6-(5'-phospho-D-ribitylamino)uracil. 5-Amino-6-(5'-phospho-D-ribitylamino)uracil + NADP+ <=> 5-Amino-6-(5'-phosphoribosylamino)uracil + NADPH + H+ (R03458, EC 1.1.1.193). Catalysed by diaminohydroxyphosphoribosylaminopyrimidine deaminase / 5-amino-6-(5-phosphoribosylamino)uracil reductase: ribD.
* D-Ribulose 5-phosphate <=> L-3,4-Dihydroxybutan-2-one 4-phosphate. D-Ribulose 5-phosphate <=> L-3,4-Dihydroxybutan-2-one 4-phosphate + Formate (R07281, EC 4.1.99.12). Catalysed by 3,4-dihydroxy 2-butanone 4-phosphate synthase: ribB (E7Y32_14660).
* Thiamin monophosphate <=> Thiamin diphosphate. ATP + Thiamin monophosphate <=> ADP + Thiamin diphosphate (R00617, EC 2.7.4.16). Catalysed by thiamine-monophosphate kinase: thiL (E7Y32_11780).
* 4-Phospho-L-aspartate <=> L-Aspartate 4-semialdehyde. L-Aspartate 4-semialdehyde + Orthophosphate + NADP+ <=> 4-Phospho-L-aspartate + NADPH + H+ (R02291, EC 1.2.1.11). Catalysed by aspartate-semialdehyde dehydrogenase: asd (E7Y32_09010).
* meso-2,6-Diaminoheptanedioate <=> L-Lysine. meso-2,6-Diaminoheptanedioate <=> L-Lysine + CO2 (R00451, EC 4.1.1.20). Catalysed by diaminopimelate decarboxylase: lysA (E7Y32_11095).
* 2,3,4,5-Tetrahydrodipicolinate <=> N-Succinyl-2-L-amino-6-oxoheptanedioate. Succinyl-CoA + 2,3,4,5-Tetrahydrodipicolinate + H2O <=> CoA + N-Succinyl-2-L-amino-6-oxoheptanedioate (R04365, EC 2.3.1.117). Catalysed by 2,3,4,5-tetrahydropyridine-2,6-dicarboxylate N-succinyltransferase: dapD (E7Y32_10135).
* N-Succinyl-LL-2,6-diaminoheptanedioate <=> LL-2,6-Diaminoheptanedioate. N-Succinyl-LL-2,6-diaminoheptanedioate + H2O <=> Succinate + LL-2,6-Diaminoheptanedioate (R02734, EC 3.5.1.18). Catalysed by succinyl-diaminopimelate desuccinylase: E7Y32_10140.
* L-Homoserine <=> O-Succinyl-L-homoserine. Succinyl-CoA + L-Homoserine <=> CoA + O-Succinyl-L-homoserine (R01777, EC 2.3.1.46). Catalysed by homoserine O-acetyltransferase/O-succinyltransferase: E7Y32_00300.
* O-Succinyl-L-homoserine <=> L-Cystathionine. O-Succinyl-L-homoserine + L-Cysteine <=> L-Cystathionine + Succinate (R03260, EC 2.5.1.48). Catalysed by cystathionine gamma-synthase: E7Y32_02770.
* L-Homocysteine <=> L-Methionine. 5-Methyltetrahydropteroyltri-L-glutamate + L-Homocysteine <=> Tetrahydropteroyltri-L-glutamate + L-Methionine (R04405, EC 2.1.1.14). Catalysed by 5-methyltetrahydropteroyltriglutamate--homocysteine methyltransferase: metE (E7Y32_12400).
* trans-Cinnamate <=> cis-3-(3-Carboxyethenyl)-3,5-cyclohexadiene-1,2-diol. trans-Cinnamate + Oxygen + NADH + H+ <=> cis-3-(3-Carboxyethenyl)-3,5-cyclohexadiene-1,2-diol + NAD+ (R06783, EC 1.14.12.19). Catalysed by 3-phenylpropionate/trans-cinnamate dioxygenase ferredoxin reductase component: E7Y32_00150, E7Y32_00595.
* Coproporphyrinogen III <=> Coproporphyrin III. Coproporphyrinogen III + 3 Oxygen <=> Coproporphyrin III + 3 Hydrogen peroxide (R04178, EC 1.3.3.15). Catalysed by protoporphyrinogen/coproporphyrinogen III oxidase: hemG.
* L-Tryptophan <=> L-Formylkynurenine. L-Tryptophan + Oxygen <=> L-Formylkynurenine (R00678, EC 1.13.11.11). Catalysed by tryptophan 2,3-dioxygenase: kynA (E7Y32_15970).
* Deamino-NAD+ <=> NAD+. ATP + Deamino-NAD+ + Ammonia <=> AMP + Diphosphate + NAD+ (R00189, EC 6.3.1.5). Catalysed by NAD+ synthase: nadE (E7Y32_03660).
* Glycine <=> Iminoglycine. Glycine + Oxygen <=> Iminoglycine + Hydrogen peroxide (R07463, EC 1.4.3.19). Catalysed by glycine oxidase: thiO (E7Y32_10270).
* Oxaloacetate + Propanoyl-CoA <=> 2-Methylcitrate. 2-Methylcitrate + CoA <=> Propanoyl-CoA + Oxaloacetate + H2O (R00931, EC 2.3.3.5). Catalysed by 2-methylcitrate synthase: E7Y32_15430.
* (2S,3R)-3-Hydroxybutane-1,2,3-tricarboxylate <=> Succinate. (2S,3R)-3-Hydroxybutane-1,2,3-tricarboxylate <=> Pyruvate + Succinate (R00409, EC 4.1.3.30). Catalysed by isocitrate/methylisocitrate lyase: aceA (E7Y32_03305); methylisocitrate lyase: prpB (E7Y32_15425).
* 4-Methyl-2-oxopentanoate + Thiamin diphosphate <=> 3-Methyl-1-hydroxybutyl-ThPP + CO2 (R07601, EC 1.2.4.4). Catalysed by 2-oxoisovalerate dehydrogenase E1 component subunit alpha: pdhA (E7Y32_00030), pdhA (E7Y32_05850), pdhA (E7Y32_08455).
* 3-Methyl-1-hydroxybutyl-ThPP + Enzyme N6-(lipoyl)lysine <=> [Dihydrolipoyllysine-residue (2-methylpropanoyl)transferase] S-(3-methylbutanoyl)dihydrolipoyllysine + Thiamin diphosphate (R07602, EC 1.2.4.4). Catalysed by 2-oxoisovalerate dehydrogenase E1 component subunit alpha: pdhA.
* [Dihydrolipoyllysine-residue (2-methylpropanoyl)transferase] S-(3-methylbutanoyl)dihydrolipoyllysine <=> 3-Methylbutanoyl-CoA + Enzyme N6-(dihydrolipoyl)lysine. 3-Methylbutanoyl-CoA + Enzyme N6-(dihydrolipoyl)lysine <=> CoA + [Dihydrolipoyllysine-residue (2-methylpropanoyl)transferase] S-(3-methylbutanoyl)dihydrolipoyllysine (R04097, EC 2.3.1.168). Catalysed by 2-oxoisovalerate dehydrogenase E2 component (dihydrolipoyl transacylase): E7Y32_05860, E7Y32_08465.
* Enzyme N6-(dihydrolipoyl)lysine <=> Enzyme N6-(lipoyl)lysine. Enzyme N6-(dihydrolipoyl)lysine + NAD+ <=> Enzyme N6-(lipoyl)lysine + NADH + H+ (R07618, EC 1.8.1.4). Catalysed by dihydrolipoyl dehydrogenase: lpdA.
* 3-Methylcrotonyl-CoA <=> 3-Methylglutaconyl-CoA. ATP + 3-Methylcrotonyl-CoA + HCO3- <=> ADP + Orthophosphate + 3-Methylglutaconyl-CoA (R04138, EC 6.4.1.4). Catalysed by 3-methylcrotonyl-CoA carboxylase alpha subunit: E7Y32_00005.
* D-Fructose 6-phosphate <=> D-Mannose 6-phosphate. D-Mannose 6-phosphate <=> D-Fructose 6-phosphate (R00772, EC 5.3.1.8). Catalysed by mannose-6-phosphate isomerase: manA (E7Y32_00925).
* D-Glyceraldehyde 3-phosphate + Pyruvate <=> 1-Deoxy-D-xylulose 5-phosphate. Pyruvate + D-Glyceraldehyde 3-phosphate <=> 1-Deoxy-D-xylulose 5-phosphate + CO2 (R05636, EC 2.2.1.7). Catalysed by 1-deoxy-D-xylulose-5-phosphate synthase: dxs (E7Y32_14845).
* 2-C-Methyl-D-erythritol 4-phosphate <=> 4-(Cytidine 5'-diphospho)-2-C-methyl-D-erythritol. 2-C-Methyl-D-erythritol 4-phosphate + CTP <=> 4-(Cytidine 5'-diphospho)-2-C-methyl-D-erythritol + Diphosphate (R05633, EC 2.7.7.60). Catalysed by 2-C-methyl-D-erythritol 4-phosphate cytidylyltransferase: ispD (E7Y32_02725).
* 2-C-Methyl-D-erythritol 2,4-cyclodiphosphate <=> 1-Hydroxy-2-methyl-2-butenyl 4-diphosphate. 2-C-Methyl-D-erythritol 2,4-cyclodiphosphate + 2 Reduced ferredoxin <=> 1-Hydroxy-2-methyl-2-butenyl 4-diphosphate + H2O + 2 Oxidized ferredoxin (R08689, EC 1.17.7.1). Catalysed by (E)-4-hydroxy-3-methylbut-2-enyl-diphosphate synthase: ispG (E7Y32_16115).
* 2-C-Methyl-D-erythritol 2,4-cyclodiphosphate <=> 1-Hydroxy-2-methyl-2-butenyl 4-diphosphate. 1-Hydroxy-2-methyl-2-butenyl 4-diphosphate + H2O + Oxidized flavodoxin <=> 2-C-Methyl-D-erythritol 2,4-cyclodiphosphate + Reduced flavodoxin (R10859, EC 1.17.7.3). Catalysed by (E)-4-hydroxy-3-methylbut-2-enyl-diphosphate synthase: ispG.
* Oxaloacetate <=> L-Aspartate. L-Aspartate + 2-Oxoglutarate <=> Oxaloacetate + L-Glutamate (R00355, EC 2.6.1.1). Catalysed by aspartate aminotransferase: E7Y32_16035.
* L-Glutamate <=> N-Acetyl-L-glutamate. Acetyl-CoA + L-Glutamate <=> CoA + N-Acetyl-L-glutamate (R00259, EC 2.3.1.1). Catalysed by amino-acid N-acetyltransferase: E7Y32_04650.
* N-Acetyl-L-glutamate <=> N-Acetyl-L-glutamate 5-phosphate. ATP + N-Acetyl-L-glutamate <=> ADP + N-Acetyl-L-glutamate 5-phosphate (R02649, EC 2.7.2.8). Catalysed by acetylglutamate kinase: argB (E7Y32_15595).
* 3-Methyl-2-oxobutanoic acid <=> 2-Dehydropantoate. 5,10-Methylenetetrahydrofolate + 3-Methyl-2-oxobutanoic acid + H2O <=> Tetrahydrofolate + 2-Dehydropantoate (R01226, EC 2.1.2.11). Catalysed by 3-methyl-2-oxobutanoate hydroxymethyltransferase: panB (E7Y32_15085).
* Pantetheine 4'-phosphate <=> Dephospho-CoA. ATP + Pantetheine 4'-phosphate <=> Diphosphate + Dephospho-CoA (R03035, EC 2.7.7.3). Catalysed by pantetheine-phosphate adenylyltransferase: coaD (E7Y32_11815).
* D-Glucose 1-phosphate <=> UDP-glucose. UTP + D-Glucose 1-phosphate <=> Diphosphate + UDP-glucose (R00289, EC 2.7.7.9). Catalysed by UTP--glucose-1-phosphate uridylyltransferase: galU (E7Y32_08440), galU (E7Y32_09730).
* Formate + Tetrahydrofolate <=> 10-Formyltetrahydrofolate. Tetrahydrofolate + Formate + ATP <=> ADP + Orthophosphate + 10-Formyltetrahydrofolate (R00943, EC 6.3.4.3). Catalysed by formate--tetrahydrofolate ligase: E7Y32_09570.
* D-Galactonate <=> 2-Dehydro-3-deoxy-D-galactonate. D-Galactonate <=> 2-Dehydro-3-deoxy-D-galactonate + H2O (R03033, EC 4.2.1.6). Catalysed by galactonate dehydratase: dgoD (E7Y32_07750).
* Adenosine <=> Inosine. Adenosine + H2O <=> Inosine + Ammonia (R01560, EC 3.5.4.4). Catalysed by adenosine deaminase: E7Y32_01140.
* Orotidine 5'-phosphate <=> UMP. Orotidine 5'-phosphate <=> UMP + CO2 (R00965, EC 4.1.1.23). Catalysed by orotidine-5'-phosphate decarboxylase: pyrF (E7Y32_13085).
* L-Histidine <=> Urocanate. L-Histidine <=> Urocanate + Ammonia (R01168, EC 4.3.1.3). Catalysed by histidine ammonia-lyase: hutH (E7Y32_04035).
* N-Formimino-L-glutamate <=> L-Glutamate. N-Formimino-L-glutamate + H2O <=> L-Glutamate + Formamide (R02285, EC 3.5.3.8). Catalysed by formiminoglutamase: hutG (E7Y32_04015).
* Isocitrate <=> Glyoxylate. Isocitrate <=> Succinate + Glyoxylate (R00479, EC 4.1.3.1). Catalysed by isocitrate/methylisocitrate lyase: aceA.
* L-Serine <=> O-Acetyl-L-serine. L-Serine + Acetyl-CoA <=> O-Acetyl-L-serine + CoA (R00586, EC 2.3.1.30). Catalysed by serine O-acetyltransferase: cysE (E7Y32_12030).
* dTDP <=> dTTP. ATP + dTDP <=> ADP + dTTP (R02093, EC 2.7.4.6). Catalysed by nucleoside-diphosphate kinase: E7Y32_12300.
* Chorismate <=> Anthranilate. Chorismate + Ammonia <=> Anthranilate + Pyruvate + H2O (R00985, EC 4.1.3.27). Catalysed by anthranilate synthase component I: E7Y32_14610.
* Chorismate <=> Anthranilate. Chorismate + L-Glutamine <=> Anthranilate + Pyruvate + L-Glutamate (R00986, EC 4.1.3.27). Catalysed by anthranilate synthase component I: E7Y32_14610.
* 1-(2-Carboxyphenylamino)-1-deoxy-D-ribulose 5-phosphate <=> Indoleglycerol phosphate. 1-(2-Carboxyphenylamino)-1-deoxy-D-ribulose 5-phosphate <=> Indoleglycerol phosphate + CO2 + H2O (R03508, EC 4.1.1.48). Catalysed by indole-3-glycerol phosphate synthase: trpC (E7Y32_14595).
* D-Glucuronate <=> D-Fructuronate (R01482, EC 5.3.1.12). Catalysed by glucuronate isomerase: uxaC (E7Y32_04865).
* L-Tyrosine <=> 3-(4-Hydroxyphenyl)pyruvate. L-Tyrosine + 2-Oxoglutarate <=> 3-(4-Hydroxyphenyl)pyruvate + L-Glutamate (R00734, EC 2.6.1.1). Catalysed by aspartate aminotransferase: E7Y32_16035.
* Iminoaspartate <=> Quinolinate. Quinolinate + 2 H2O + Orthophosphate <=> Iminoaspartate + Glycerone phosphate (R04292, EC 2.5.1.72). Catalysed by quinolinate synthase: nadA (E7Y32_11440).
* 3-Oxopropanoate <=> Acetyl-CoA. 3-Oxopropanoate + CoA + NAD+ <=> Acetyl-CoA + CO2 + NADH + H+ (R00705, EC 1.2.1.18, 1.2.1.27). Catalysed by malonate-semialdehyde dehydrogenase (acetylating) / methylmalonate-semialdehyde dehydrogenase: E7Y32_00280.
* 3-Oxopropanoate <=> Acetyl-CoA. 3-Oxopropanoate + CoA + NADP+ <=> Acetyl-CoA + CO2 + NADPH + H+ (R00706, EC 1.2.1.18). Catalysed by malonate-semialdehyde dehydrogenase (acetylating) / methylmalonate-semialdehyde dehydrogenase: E7Y32_00280.
* 2-Hydroxy-5-carboxymethylmuconate semialdehyde <=> 5-Carboxymethyl-2-hydroxymuconate. 2-Hydroxy-5-carboxymethylmuconate semialdehyde + NAD+ + H2O <=> 5-Carboxymethyl-2-hydroxymuconate + NADH + H+ (R04418, EC 1.2.1.60). Catalysed by 5-carboxymethyl-2-hydroxymuconic-semialdehyde dehydrogenase: hpaE (E7Y32_06695), hpaE (E7Y32_11390).
* D-Galacturonate <=> D-Tagaturonate (R01983, EC 5.3.1.12). Catalysed by glucuronate isomerase: uxaC.
* Acetoacetate <=> (R)-3-Hydroxybutanoate. (R)-3-Hydroxybutanoate + NAD+ <=> Acetoacetate + NADH + H+ (R01361, EC 1.1.1.30). Catalysed by 3-hydroxybutyrate dehydrogenase: E7Y32_04070.
* L-Glutamate + L-Cysteine <=> gamma-L-Glutamyl-L-cysteine. ATP + L-Glutamate + L-Cysteine <=> ADP + Orthophosphate + gamma-L-Glutamyl-L-cysteine (R00894, EC 6.3.2.2). Catalysed by glutamate---cysteine ligase / carboxylate-amine ligase: E7Y32_06530, E7Y32_09620.
* S-Adenosyl-L-methionine <=> S-Adenosyl-L-homocysteine. S-Adenosyl-L-methionine + DNA cytosine <=> S-Adenosyl-L-homocysteine + 5-Methylcytosine in DNA (R04858, EC 2.1.1.37). Catalysed by DNA (cytosine-5)-methyltransferase 1: dcm (E7Y32_01590).
* UDP <=> UTP. ATP + UDP <=> ADP + UTP (R00156, EC 2.7.4.6). Catalysed by nucleoside-diphosphate kinase: E7Y32_12300.
* CTP <=> CDP. ATP + CDP <=> ADP + CTP (R00570, EC 2.7.4.6). Catalysed by nucleoside-diphosphate kinase: E7Y32_12300.
* Sulfate <=> Adenylyl sulfate. ATP + Sulfate <=> Diphosphate + Adenylyl sulfate (R00529, EC 2.7.7.4). Catalysed by sulfate adenylyltransferase subunit 1: E7Y32_08655; sulfate adenylyltransferase subunit 2: cysD (E7Y32_08650).
* (R)-2-Methylmalate <=> 2-Methylmaleate. (R)-2-Methylmalate <=> 2-Methylmaleate + H2O (R03896, EC 4.2.1.35). Catalysed by 3-isopropylmalate/(R)-2-methylmalate dehydratase large subunit: leuC; 3-isopropylmalate/(R)-2-methylmalate dehydratase small subunit: leuD.
* 2-Methylmaleate <=> D-erythro-3-Methylmalate. 2-Methylmaleate + H2O <=> D-erythro-3-Methylmalate (R03898, EC 4.2.1.35). Catalysed by 3-isopropylmalate/(R)-2-methylmalate dehydratase large subunit: leuC; 3-isopropylmalate/(R)-2-methylmalate dehydratase small subunit: leuD.
* Prephenate <=> Phenylpyruvate. Prephenate <=> Phenylpyruvate + H2O + CO2 (R01373, EC 4.2.1.51). Catalysed by prephenate dehydratase: pheA (E7Y32_04815).
* Phenylpyruvate <=> L-Phenylalanine. L-Phenylalanine + 2-Oxoglutarate <=> Phenylpyruvate + L-Glutamate (R00694, EC 2.6.1.1). Catalysed by aspartate aminotransferase: E7Y32_16035.
* 4-Aminobutanoate <=> Succinate semialdehyde. 4-Aminobutanoate + 2-Oxoglutarate <=> Succinate semialdehyde + L-Glutamate (R01648, EC 2.6.1.19). Catalysed by 4-aminobutyrate aminotransferase / (S)-3-amino-2-methylpropionate transaminase / 5-aminovalerate transaminase: gabT.
* L-Arogenate <=> L-Phenylalanine. L-Arogenate <=> L-Phenylalanine + H2O + CO2 (R00691, EC 4.2.1.51). Catalysed by prephenate dehydratase: pheA.
* Starch <=> D-Glucose 1-phosphate. Starch + Orthophosphate <=> Amylose + D-Glucose 1-phosphate (R02111, EC 2.4.1.1). Catalysed by 4-alpha-glucanotransferase: malQ (E7Y32_13620); glycogen debranching enzyme: glgX (E7Y32_02695).
* Hexadecanoic acid <=> Palmitoyl-CoA. ATP + Hexadecanoic acid + CoA <=> AMP + Palmitoyl-CoA + Diphosphate (R01280, EC 6.2.1.3). Catalysed by long-chain-fatty-acid---CoA ligase: E7Y32_07565, E7Y32_15300.
